One subsystem of SRR9222392.asm1 (Gibbons-Lab/2021_microbiome_course_data), a genome-scale metabolic model of an organism or community that the file does not name: 3 reactions and 3 genes.
The model file names no subsystems; reactions are grouped by the subsystem or pathway that their identifiers have in BiGG, VMH, KEGG or MetaCyc, so a group may be only a fragment of its pathway.

1. Glycerate kinase, EC 2.7.1.31
   ATP + (R)-Glycerate => 3-Phospho-D-glycerate + ADP + H+  (cytosol)
   Genes: k79_352_11

2. Glycolate dehydrogenase (NAD), EC 1.1.1.26, 1.1.1.29, 1.1.1.79
   Glyoxylate + H+ + NADH => Glycolate + NAD+  (cytosol)
   Genes: k79_185_2 or k79_719_67

3. Glycolate dehydrogenase (NADP), EC 1.1.1.79
   Glyoxylate + H+ + NADPH => Glycolate + NADP+  (cytosol)
   Genes: k79_185_2

Genes: k79_352_11, k79_185_2, k79_719_67

Subsystem: Glyoxylate Metabolism